# Pentose phosphate pathway - Salmonella enterica subsp. enterica serovar Bareilly
KEGG pathway seeb00030
Organism: Salmonella enterica subsp. enterica serovar Bareilly (Prokaryotes > Bacteria > Enterobacteria > Salmonella)
Genes are placed on KEGG's reference pathway by orthology. The organism may not use every step.
Class: Metabolism > Carbohydrate metabolism

Pentose phosphate pathway (Pentose phosphate cycle) (module M00004, complete in this genome)
(1) beta-D-Glucose 6-phosphate => D-Glucono-1,5-lactone 6-phosphate. beta-D-Glucose 6-phosphate + NADP+ <=> D-Glucono-1,5-lactone 6-phosphate + NADPH + H+ (R02736, EC 1.1.1.363, 1.1.1.49). Catalysed by glucose-6-phosphate 1-dehydrogenase: SEEB0189_010050. Alternatively: beta-D-Glucose 6-phosphate + NAD+ <=> D-Glucono-1,5-lactone 6-phosphate + NADH + H+ (R10907, EC 1.1.1.363). Catalysed by glucose-6-phosphate 1-dehydrogenase: SEEB0189_010050.
(2) D-Glucono-1,5-lactone 6-phosphate => 6-Phospho-D-gluconate. D-Glucono-1,5-lactone 6-phosphate + H2O <=> 6-Phospho-D-gluconate (R02035, EC 3.1.1.31). Catalysed by 6-phosphogluconolactonase: SEEB0189_015425.
(3) 6-Phospho-D-gluconate => D-Ribulose 5-phosphate. 6-Phospho-D-gluconate + NADP+ <=> D-Ribulose 5-phosphate + CO2 + NADPH + H+ (R01528, EC 1.1.1.44). Catalysed by 6-phosphogluconate dehydrogenase: SEEB0189_009055. Alternatively: 6-Phospho-D-gluconate + NAD+ <=> D-Ribulose 5-phosphate + CO2 + NADH + H+ (R10221, EC 1.1.1.343). Catalysed by 6-phosphogluconate dehydrogenase: SEEB0189_009055.
(4) D-Ribulose 5-phosphate <=> D-Xylulose 5-phosphate (R01529, EC 5.1.3.1). Catalysed by ribulose-phosphate 3-epimerase: SEEB0189_002455, SEEB0189_021945.
(5) From the product of step 3: D-Ribulose 5-phosphate <=> D-Ribose 5-phosphate. D-Ribose 5-phosphate <=> D-Ribulose 5-phosphate (R01056, EC 5.3.1.6). Catalysed by ribose 5-phosphate isomerase A: SEEB0189_004570.
(6) D-Ribose 5-phosphate + D-Xylulose 5-phosphate <=> Sedoheptulose 7-phosphate + D-Glyceraldehyde 3-phosphate. Sedoheptulose 7-phosphate + D-Glyceraldehyde 3-phosphate <=> D-Ribose 5-phosphate + D-Xylulose 5-phosphate (R01641, EC 2.2.1.1). Catalysed by transketolase: SEEB0189_004505, SEEB0189_007195, SEEB0189_007875, SEEB0189_007880.
(7) Sedoheptulose 7-phosphate + D-Glyceraldehyde 3-phosphate <=> D-Erythrose 4-phosphate + D-Fructose 6-phosphate (R08575, EC 2.2.1.2). Catalysed by transaldolase: SEEB0189_007200, SEEB0189_019355.
(8) D-Erythrose 4-phosphate + D-Xylulose 5-phosphate <=> D-Fructose 6-phosphate + D-Glyceraldehyde 3-phosphate. D-Fructose 6-phosphate + D-Glyceraldehyde 3-phosphate <=> D-Erythrose 4-phosphate + D-Xylulose 5-phosphate (R01067, EC 2.2.1.1). Catalysed by transketolase: SEEB0189_004505, SEEB0189_007195, SEEB0189_007875, SEEB0189_007880.
(9) D-Fructose 6-phosphate <=> alpha-D-Glucose 6-phosphate. alpha-D-Glucose 6-phosphate <=> D-Fructose 6-phosphate (R13199, EC 5.3.1.9). Catalysed by glucose-6-phosphate isomerase: pgi (SEEB0189_021340).
(10) alpha-D-Glucose 6-phosphate <=> beta-D-Glucose 6-phosphate (R02739, EC 5.3.1.9). Catalysed by glucose-6-phosphate isomerase: pgi.

Entner-Doudoroff pathway, glucose-6P => glyceraldehyde-3P + pyruvate (module M00008, complete in this genome)
(1) beta-D-Glucose 6-phosphate => D-Glucono-1,5-lactone 6-phosphate. Reaction R02736 (SEEB0189_010050), as in step 1 of module M00004.
(2) D-Glucono-1,5-lactone 6-phosphate => 6-Phospho-D-gluconate. Reaction R02035 (SEEB0189_015425), as in step 2 of module M00004.
(3) 6-Phospho-D-gluconate => 2-Dehydro-3-deoxy-6-phospho-D-gluconate. 6-Phospho-D-gluconate <=> 2-Dehydro-3-deoxy-6-phospho-D-gluconate + H2O (R02036, EC 4.2.1.12). Catalysed by phosphogluconate dehydratase: SEEB0189_010055.
(4) 2-Dehydro-3-deoxy-6-phospho-D-gluconate <=> D-Glyceraldehyde 3-phosphate + Pyruvate (R05605, EC 4.1.2.14). Catalysed by 2-dehydro-3-deoxyphosphogluconate aldolase / (4S)-4-hydroxy-2-oxoglutarate aldolase: SEEB0189_010060; 2-dehydro-3-deoxy-phosphogluconate aldolase: SEEB0189_001045.

Formaldehyde assimilation, ribulose monophosphate pathway (module M00345, partly present)
(1) D-Ribulose 5-phosphate + Formaldehyde <=> D-arabino-Hex-3-ulose 6-phosphate. Reaction R05338. No gene is listed for this step.
(2) D-arabino-Hex-3-ulose 6-phosphate <=> D-Fructose 6-phosphate. Reaction R05339. No gene is listed for this step.
(3) D-Fructose 6-phosphate => D-Fructose 1,6-bisphosphate. ATP + D-Fructose 6-phosphate <=> ADP + D-Fructose 1,6-bisphosphate (R00756, EC 2.7.1.11). Catalysed by 6-phosphofructokinase 1: SEEB0189_022035; 6-phosphofructokinase 2: SEEB0189_012900.
(4) D-Fructose 1,6-bisphosphate <=> D-Glyceraldehyde 3-phosphate. D-Fructose 1,6-bisphosphate <=> Glycerone phosphate + D-Glyceraldehyde 3-phosphate (R01068, EC 4.1.2.13). Catalysed by fructose-bisphosphate aldolase, class II: SEEB0189_004545; fructose-bisphosphate aldolase, class I: SEEB0189_008810.

Further reactions
- D-Ribose 5-phosphate <=> 5-Phospho-alpha-D-ribose 1-diphosphate. ATP + D-Ribose 5-phosphate <=> AMP + 5-Phospho-alpha-D-ribose 1-diphosphate (R01049, EC 2.7.6.1). Catalysed by ribose-phosphate pyrophosphokinase: SEEB0189_010595.
- 2-Dehydro-3-deoxy-D-gluconate => 2-Dehydro-3-deoxy-6-phospho-D-gluconate. ATP + 2-Dehydro-3-deoxy-D-gluconate <=> ADP + 2-Dehydro-3-deoxy-6-phospho-D-gluconate (R01541, EC 2.7.1.45). Catalysed by 2-dehydro-3-deoxygluconokinase: SEEB0189_001820.
- D-Fructose 1,6-bisphosphate => D-Fructose 6-phosphate. D-Fructose 1,6-bisphosphate + H2O <=> D-Fructose 6-phosphate + Orthophosphate (R00762, EC 3.1.3.11). Catalysed by fructose-1,6-bisphosphatase II: SEEB0189_021920; fructose-1,6-bisphosphatase I: SEEB0189_020300.
- alpha-D-Glucose 6-phosphate <=> beta-D-Fructose 6-phosphate (R02740, EC 5.3.1.9). Catalysed by glucose-6-phosphate isomerase: pgi.
- D-Gluconic acid => 6-Phospho-D-gluconate. ATP + D-Gluconic acid <=> ADP + 6-Phospho-D-gluconate (R01737, EC 2.7.1.12). Catalysed by gluconokinase: gntK (SEEB0189_002170), idnK (SEEB0189_019965).
- D-Gluconic acid <=> 2-Keto-D-gluconic acid. D-Gluconic acid + NADP+ <=> 2-Keto-D-gluconic acid + NADPH + H+ (R01739, EC 1.1.1.215). Catalysed by glyoxylate/hydroxypyruvate/2-ketogluconate reductase: SEEB0189_001650.
- D-Ribose <=> D-Ribose 5-phosphate. ATP + D-Ribose <=> ADP + D-Ribose 5-phosphate (R01051, EC 2.7.1.15). Catalysed by ribokinase: SEEB0189_000445, SEEB0189_022895.
- alpha-D-Ribose 1-phosphate <=> D-Ribose 5-phosphate (R01057, EC 5.4.2.2, 5.4.2.7). Catalysed by phosphoglucomutase: SEEB0189_015795; phosphopentomutase: SEEB0189_019535.
- 2-Deoxy-D-ribose 1-phosphate <=> 2-Deoxy-D-ribose 5-phosphate (R02749, EC 5.4.2.7). Catalysed by phosphopentomutase: SEEB0189_019535.
- 2-Deoxy-D-ribose 5-phosphate <=> D-Glyceraldehyde 3-phosphate. 2-Deoxy-D-ribose 5-phosphate <=> D-Glyceraldehyde 3-phosphate + Acetaldehyde (R01066, EC 4.1.2.4). Catalysed by deoxyribose-phosphate aldolase: SEEB0189_019545.
- Deoxyribose <=> 2-Deoxy-D-ribose 5-phosphate. 2-Deoxy-D-ribose 5-phosphate + ADP <=> Deoxyribose + ATP (R02750, EC 2.7.1.15, 2.7.1.229). Catalysed by ribokinase: SEEB0189_000445, SEEB0189_022895; deoxyribokinase: SEEB0189_000910.
- D-Glucose => D-Glucono-1,5-lactone. D-Glucose + Ubiquinone <=> D-Glucono-1,5-lactone + Ubiquinol (R06620, EC 1.1.5.2). Catalysed by quinoprotein glucose dehydrogenase: SEEB0189_018495.
- 2-Amino-2-deoxy-D-gluconate => D-Glucosaminate-6-phosphate. 2-Amino-2-deoxy-D-gluconate + Protein N(pi)-phospho-L-histidine <=> D-Glucosaminate-6-phosphate + Protein histidine (R10407, EC 2.7.1.203). Catalysed by D-glucosaminate PTS system EIIA component: SEEB0189_001020; D-glucosaminate PTS system EIIB component: SEEB0189_001025; D-glucosaminate PTS system EIIC component: SEEB0189_001030; D-glucosaminate PTS system EIID component: SEEB0189_001035.
- D-Glucosaminate-6-phosphate => 2-Dehydro-3-deoxy-6-phospho-D-gluconate. D-Glucosaminate-6-phosphate <=> 2-Dehydro-3-deoxy-6-phospho-D-gluconate + Ammonia (R10408, EC 4.3.1.29). Catalysed by D-glucosaminate-6-phosphate ammonia-lyase: SEEB0189_001040.

Modules complete in this genome
- Glucuronate degradation, glucuronate => pyruvate + glyceraldehyde-3P (M00061)
- Pentose phosphate pathway (Pentose phosphate cycle) (M00004)
- PRPP biosynthesis, ribose-5P => PRPP (M00005)
- Pentose phosphate pathway, oxidative phase, glucose-6P => ribulose-5P (M00006)
- Pentose phosphate pathway, non-oxidative phase, fructose-6P => ribose-5P (M00007)
- Entner-Doudoroff pathway, glucose-6P => glyceraldehyde-3P + pyruvate (M00008)
